One subsystem of Lactobacillus plantarum strain FlyG20.2.6 (Tjmoutinho/Lactobacillus), a genome-scale metabolic model of Lactiplantibacillus plantarum: 7 reactions and 6 genes.
The model file names no subsystems; reactions are grouped by the subsystem or pathway that their identifiers have in BiGG, VMH, KEGG or MetaCyc, so a group may be only a fragment of its pathway.

1. rxn04723, EC 1.2.1.-
   H2O + NAD + 3-Methylsalicylaldehyde ⇌ NADH + 2 H+ + 3-Methylsalicylate  (cytosol)
   Genes: 1590_._609_._peg_._2243

2. (2-naphthyl)methanol:NAD+ oxidoreductase, EC 1.1.1.1
   NAD + (2-Naphthyl)methanol ⇌ NADH + H+ + 2-Naphthaldehyde  (cytosol)
   Genes: 1590_._609_._peg_._1943 or 1590_._609_._peg_._273 or 1590_._609_._peg_._3130 or 1590_._609_._peg_._593 or 1590_._609_._peg_._898

3. rxn04737, EC 1.2.1.-
   H2O + NAD + 2-Naphthaldehyde ⇌ NADH + 2 H+ + 2-Naphthoic acid  (cytosol)
   Genes: 1590_._609_._peg_._2243

4. salicylaldehyde:NAD+ oxidoreductase, EC 1.2.1.-, 1.2.1.65
   H2O + NAD + Salicylaldehyde ⇌ NADH + 2 H+ + SALC  (cytosol)
   Genes: 1590_._609_._peg_._2243

5. 1-hydroxymethylnaphthalene:NAD+ oxidoreductase, EC 1.1.1.1
   NAD + 1-Naphthalenemethanol ⇌ NADH + H+ + 1-Naphthaldehyde  (cytosol)
   Genes: 1590_._609_._peg_._1943 or 1590_._609_._peg_._273 or 1590_._609_._peg_._3130 or 1590_._609_._peg_._593 or 1590_._609_._peg_._898

6. rxn04727, EC 1.2.1.-
   H2O + NAD + 1-Naphthaldehyde ⇌ NADH + 2 H+ + 1-Naphthoic acid  (cytosol)
   Genes: 1590_._609_._peg_._2243

7. rxn04744, EC 1.2.1.-
   H2O + NAD + 4-Hydroxymethylsalicylaldehyde ⇌ NADH + 2 H+ + 4-Hydroxymethylsalicylate  (cytosol)
   Genes: 1590_._609_._peg_._2243

Genes: 1590_._609_._peg_._2243, 1590_._609_._peg_._1943, 1590_._609_._peg_._273, 1590_._609_._peg_._3130, 1590_._609_._peg_._593, 1590_._609_._peg_._898

Subsystem: Naphthalene degradation